One subsystem of model_ppu4 (SystemsBioinformatics/pub-data), a genome-scale metabolic model of Pseudomonas putida KT2440: 110 reactions and 89 genes.

1. R01819 (D-Mannose6-phosphate<=>beta-D-Fructose6-phosphate)
   D-Mannose 6-phosphate ⇌ beta-D-Fructose 6-phosphate  (C 00001)
   Genes: PP_4860

2. R10783 (3-Hexenal+NADH+H+<=>3-Hexenol+NAD+)
   3-Hexenal + H+ + NADH ⇌ NAD+ + 3-Hexenol  (C 00001)
   Genes: PP_3839

3. R07973 (Theophylline+NADH+H++Oxygen<=>3-Methylxanthine+NAD++Formaldehyde+H2O)
   H+ + NADH + Theophylline + Oxygen ⇌ Formaldehyde + NAD+ + H2O + 3-Methylxanthine  (C 00001)
   Genes: PP_3212

4. R07955 (Caffeine+NADH+H++Oxygen<=>Theobromine+NAD++Formaldehyde+H2O)
   Caffeine + H+ + NADH + Oxygen ⇌ Theobromine + Formaldehyde + NAD+ + H2O  (C 00001)
   Genes: PP_3212

5. R07956 (Caffeine+NADPH+H++Oxygen<=>Theobromine+NADP++Formaldehyde+H2O)
   Caffeine + H+ + NADPH + Oxygen ⇌ Theobromine + Formaldehyde + H2O + NADP+  (C 00001)
   Genes: PP_3212

6. R07969 (1-Methylxanthine+NADH+H++Oxygen<=>Xanthine+NAD++Formaldehyde+H2O)
   1-Methylxanthine + H+ + NADH + Oxygen ⇌ Xanthine + Formaldehyde + NAD+ + H2O  (C 00001)
   Genes: PP_3212

7. R07970 (1-Methylxanthine+NADPH+H++Oxygen<=>Xanthine+NADP++Formaldehyde+H2O)
   1-Methylxanthine + H+ + NADPH + Oxygen ⇌ Xanthine + Formaldehyde + H2O + NADP+  (C 00001)
   Genes: PP_3212

8. R07974 (Theophylline+NADPH+H++Oxygen<=>3-Methylxanthine+NADP++Formaldehyde+H2O)
   H+ + NADPH + Theophylline + Oxygen ⇌ Formaldehyde + H2O + NADP+ + 3-Methylxanthine  (C 00001)
   Genes: PP_3212

9. R02035 (D-Glucono-1,5-lactone6-phosphate+H2O<=>6-Phospho-D-gluconate)
   D-Glucono-1,5-lactone 6-phosphate + H2O ⇌ 6-Phospho-D-gluconate  (C 00001)
   Genes: PP_5392

10. R01528 (6-Phospho-D-gluconate+NADP+<=>D-Ribulose5-phosphate+CO2+NADPH+H+)
   6-Phospho-D-gluconate + NADP+ ⇌ CO2 + D-Ribulose 5-phosphate + H+ + NADPH  (C 00001)
   Genes: PP_4043

11. R00754 (Ethanol+NAD+<=>Acetaldehyde+NADH+H+)
   Ethanol + NAD+ ⇌ Acetaldehyde + H+ + NADH  (C 00001)
   Genes: PP_3839

12. R05198 (Ethanol+2Ferricytochromec<=>2Ferrocytochromec+Acetaldehyde+2H+)
   2 Ferricytochrome c + Ethanol ⇌ 2 Ferrocytochrome c + Acetaldehyde + 2 H+  (C 00001)
   Genes: PP_2674 or PP_2675

13. R00710 (Acetaldehyde+NAD++H2O<=>Acetate+NADH+H+)
   Acetaldehyde + NAD+ + H2O ⇌ Acetate + H+ + NADH  (C 00001)
   Genes: PP_0545 or PP_2694 or PP_2589 or PP_2487

14. R04769 (7-O-Acetylsalutaridinol<=>Thebaine+Acetate)
   7-O-Acetylsalutaridinol ⇌ Thebaine + Acetate  (C 00001)

15. R00897 (O-Acetyl-L-serine+Hydrogensulfide<=>L-Cysteine+Acetate)
   Hydrogen sulfide + O-Acetyl-L-serine ⇌ Acetate + L-Cysteine  (C 00001)
   Genes: PP_1113

16. R00235 (ATP+Acetate+CoA<=>AMP+Diphosphate+Acetyl-CoA)
   ATP + CoA + Acetate ⇌ Acetyl-CoA + Diphosphate + AMP  (C 00001)
   Genes: PP_2795

17. R00238 (2Acetyl-CoA<=>CoA+Acetoacetyl-CoA)
   2 Acetyl-CoA ⇌ CoA + Acetoacetyl-CoA  (C 00001)
   Genes: PP_2215 or PP_0582 or PP_4636

18. R00586 (L-Serine+Acetyl-CoA<=>O-Acetyl-L-serine+CoA)
   Acetyl-CoA + L-Serine ⇌ CoA + O-Acetyl-L-serine  (C 00001)
   Genes: PP_0228

19. R00927 (Propanoyl-CoA+Acetyl-CoA<=>CoA+2-Methylacetoacetyl-CoA)
   Propanoyl-CoA + Acetyl-CoA ⇌ 2-Methylacetoacetyl-CoA + CoA  (C 00001)
   Genes: PP_2215 or PP_0582 or PP_4636

20. R00711 (Acetaldehyde+NADP++H2O<=>Acetate+NADPH+H+)
   Acetaldehyde + H2O + NADP+ ⇌ Acetate + H+ + NADPH  (C 00001)
   Genes: PP_2694 or PP_1256 or PP_2589

21. R01466 (O-Phospho-L-homoserine+H2O<=>L-Threonine+Orthophosphate)
   O-Phospho-L-homoserine + H2O ⇌ L-Threonine + Orthophosphate  (C 00001)
   Genes: PP_0662 or PP_1471

22. R00996 (L-Threonine<=>2-Oxobutanoate+Ammonia)
   L-Threonine ⇌ Ammonia + 2-Oxobutanoate  (C 00001)
   Genes: PP_3191

23. R08648 (Pyruvate+2-Oxobutanoate<=>(S)-2-Aceto-2-hydroxybutanoate+CO2)
   Pyruvate + 2-Oxobutanoate ⇌ (S)-2-Aceto-2-hydroxybutanoate + CO2  (C 00001)
   Genes: PP_1157

24. R01800 (CDP-diacylglycerol+L-Serine<=>CMP+Phosphatidylserine)
   CDP-diacylglycerol + L-Serine ⇌ Phosphatidylserine + CMP  (C 00001)
   Genes: PP_3664 or PP_4677

25. R01392 (D-Glycerate+NADP+<=>Hydroxypyruvate+NADPH+H+)
   D-Glycerate + NADP+ ⇌ Hydroxypyruvate + H+ + NADPH  (C 00001)
   Genes: PP_1261 or PP_4300 or PP_1261

26. R01388 (D-Glycerate+NAD+<=>Hydroxypyruvate+NADH+H+)
   D-Glycerate + NAD+ ⇌ Hydroxypyruvate + H+ + NADH  (C 00001)
   Genes: PP_1261 or PP_1707 or PP_4300

27. R02722 (L-Serine+Indoleglycerolphosphate<=>L-Tryptophan+D-Glyceraldehyde3-phosphate+H2O)
   L-Serine + Indoleglycerol phosphate ⇌ D-Glyceraldehyde 3-phosphate + L-Tryptophan + H2O  (C 00001)
   Genes: PP_0084

28. R00685 (L-Tryptophan<=>Tryptamine+CO2)
   L-Tryptophan ⇌ Tryptamine + CO2  (C 00001)
   Genes: PP_2552

29. R00674 (L-Serine+Indole<=>L-Tryptophan+H2O)
   Indole + L-Serine ⇌ L-Tryptophan + H2O  (C 00001)
   Genes: PP_0084

30. R02340 (Indoleglycerolphosphate<=>Indole+D-Glyceraldehyde3-phosphate)
   Indoleglycerol phosphate ⇌ Indole + D-Glyceraldehyde 3-phosphate  (C 00001)
   Genes: PP_0084

31. R01398 (Carbamoylphosphate+L-Ornithine<=>Orthophosphate+L-Citrulline)
   Carbamoyl phosphate + L-Ornithine ⇌ L-Citrulline + Orthophosphate  (C 00001)
   Genes: PP_5177

32. R02317 ((S)-2,3,4,5-Tetrahydropyridine-2-carboxylate+H2O<=>L-2-Aminoadipate6-semialdehyde)
   (S)-2,3,4,5-Tetrahydropyridine-2-carboxylate + H2O ⇌ L-2-Aminoadipate 6-semialdehyde  (C 00001)

33. R04998 (cis-beta-D-Glucosyl-2-hydroxycinnamate+H2O<=>cis-2-Hydroxycinnamate+D-Glucose)
   cis-beta-D-Glucosyl-2-hydroxycinnamate + H2O ⇌ cis-2-Hydroxycinnamate + D-Glucose  (C 00001)
   Genes: PP_1403

34. R02558 (Prunasin+H2O<=>Mandelonitrile+D-Glucose)
   Prunasin + H2O ⇌ D-Glucose + Mandelonitrile  (C 00001)
   Genes: PP_1403

35. R02985 (Prunasin+D-Glucose<=>Amygdalin+H2O)
   D-Glucose + Prunasin ⇌ Amygdalin + H2O  (C 00001)
   Genes: PP_1403

36. R06620 (D-Glucose+Ubiquinone<=>D-Glucono-1,5-lactone+Ubiquinol)
   Ubiquinone + D-Glucose ⇌ D-Glucono-1,5-lactone + Ubiquinol  (C 00001)
   Genes: PP_1444

37. R01519 (D-Glucono-1,5-lactone+H2O<=>D-Gluconicacid)
   D-Glucono-1,5-lactone + H2O ⇌ D-Gluconic acid  (C 00001)
   Genes: PP_1170

38. R00670 (L-Ornithine<=>Putrescine+CO2)
   L-Ornithine ⇌ Putrescine + CO2  (C 00001)
   Genes: PP_0864

39. R01334 (2-Phosphoglycolate+H2O<=>Glycolate+Orthophosphate)
   2-Phosphoglycolate + H2O ⇌ Glycolate + Orthophosphate  (C 00001)
   Genes: PP_4761

40. R00671 (L-Ornithine<=>L-Proline+Ammonia)
   L-Ornithine ⇌ Ammonia + L-Proline  (C 00001)
   Genes: PP_3190

41. R11550 (6-Hydroxyferuloyl-CoA<=>Scopoletin+CoA)
   6-Hydroxyferuloyl-CoA ⇌ CoA + Scopoletin  (C 00001)

42. R02291 (L-Aspartate4-semialdehyde+Orthophosphate+NADP+<=>4-Phospho-L-aspartate+NADPH+H+)
   L-Aspartate 4-semialdehyde + Orthophosphate + NADP+ ⇌ 4-Phospho-L-aspartate + H+ + NADPH  (C 00001)
   Genes: PP_1992

43. R09248 (trans,trans-Farnesyldiphosphate+5Isopentenyldiphosphate<=>all-trans-Octaprenyldiphosphate+5Diphosphate)
   5 Isopentenyl diphosphate + trans,trans-Farnesyl diphosphate ⇌ all-trans-Octaprenyl diphosphate + 5 Diphosphate  (C 00001)
   Genes: PP_0687

44. R04701 (6-Hydroxyprotopine<=>Dihydrosanguinarine+2H2O)
   6-Hydroxyprotopine ⇌ Dihydrosanguinarine + 2 H2O  (C 00001)

45. R03037 (Isochorismate+H2O<=>(2S,3S)-2,3-Dihydro-2,3-dihydroxybenzoate+Pyruvate)
   Isochorismate + H2O ⇌ Pyruvate + (2S,3S)-2,3-Dihydro-2,3-dihydroxybenzoate  (C 00001)
   Genes: PP_3806

46. R08166 (2-Succinyl-5-enolpyruvyl-6-hydroxy-3-cyclohexene-1-carboxylate<=>(1R,6R)-6-Hydroxy-2-succinylcyclohexa-2,4-diene-1-carboxylate+Pyruvate)
   2-Succinyl-5-enolpyruvyl-6-hydroxy-3-cyclohexene-1-carboxylate ⇌ Pyruvate + (1R,6R)-6-Hydroxy-2-succinylcyclohexa-2,4-diene-1-carboxylate  (C 00001)
   Genes: PP_3404 or PP_2236

47. R10147 (L-Aspartate4-semialdehyde+Pyruvate<=>(2S,4S)-4-Hydroxy-2,3,4,5-tetrahydrodipicolinate+H2O)
   Pyruvate + L-Aspartate 4-semialdehyde ⇌ (2S,4S)-4-Hydroxy-2,3,4,5-tetrahydrodipicolinate + H2O  (C 00001)
   Genes: PP_2036 or PP_1257

48. R00226 ((S)-2-Acetolactate+CO2<=>2Pyruvate)
   (S)-2-Acetolactate + CO2 ⇌ 2 Pyruvate  (C 00001)
   Genes: PP_1157

49. R00220 (L-Serine<=>Pyruvate+Ammonia)
   L-Serine ⇌ Pyruvate + Ammonia  (C 00001)
   Genes: PP_3191 or PP_3144 or PP_0297

50. R07889 (3-Hydroxy-OPC8-CoA<=>trans-2-Enoyl-OPC8-CoA+H2O)
   3-Hydroxy-OPC8-CoA ⇌ trans-2-Enoyl-OPC8-CoA + H2O  (C 00001)
   Genes: PP_3732 or PP_3283 or PP_3358 or PP_3284 or PP_1412 or PP_2217

51. R07893 (3-Hydroxy-OPC6-CoA<=>trans-2-Enoyl-OPC6-CoA+H2O)
   3-Hydroxy-OPC6-CoA ⇌ trans-2-Enoyl-OPC6-CoA + H2O  (C 00001)
   Genes: PP_3284 or PP_1412 or PP_3732 or PP_3283 or PP_3358 or PP_2217

52. R03816 (Phylloquinone+NADH+H+<=>Phylloquinol+NAD+)
   Phylloquinone + H+ + NADH ⇌ Phylloquinol + NAD+  (C 00001)
   Genes: PP_1644

53. R07897 (3-Hydroxy-OPC4-CoA<=>trans-2-Enoyl-OPC4-CoA+H2O)
   3-Hydroxy-OPC4-CoA ⇌ trans-2-Enoyl-OPC4-CoA + H2O  (C 00001)
   Genes: PP_3358 or PP_2217 or PP_3732 or PP_3284 or PP_3283 or PP_1412

54. R05794 (CDP-diacylglycerol+Choline<=>CMP+Phosphatidylcholine)
   CDP-diacylglycerol + Choline ⇌ CMP + Phosphatidylcholine  (C 00001)
   Genes: PP_0731

55. R07262 (1,4-Dihydroxy-2-naphthoyl-CoA+H2O<=>1,4-Dihydroxy-2-naphthoate+CoA)
   1,4-Dihydroxy-2-naphthoyl-CoA + H2O ⇌ CoA + 1,4-Dihydroxy-2-naphthoate  (C 00001)
   Genes: PP_2050

56. R00959 (D-Glucose1-phosphate<=>alpha-D-Glucose6-phosphate)
   D-Glucose 1-phosphate ⇌ alpha-D-Glucose 6-phosphate  (C 00001)
   Genes: PP_1777

57. R04204 ((2S,3S)-3-Hydroxy-2-methylbutanoyl-CoA<=>2-Methylbut-2-enoyl-CoA+H2O)
   (2S,3S)-3-Hydroxy-2-methylbutanoyl-CoA ⇌ 2-Methylbut-2-enoyl-CoA + H2O  (C 00001)
   Genes: PP_1412 or PP_3732 or PP_3283 or PP_3358 or PP_3284 or PP_2217

58. R03172 ((S)-2-Methylbutanoyl-CoA+Acceptor<=>2-Methylbut-2-enoyl-CoA+Reducedacceptor)
   (S)-2-Methylbutanoyl-CoA + Acceptor ⇌ 2-Methylbut-2-enoyl-CoA + Reduced acceptor  (C 00001)
   Genes: PP_2048 or PP_3554

59. R05826 (16-Epivellosimine<=>Vellosimine)
   16-Epivellosimine ⇌ Vellosimine  (C 00001)

60. R03166 (Hydroxymethylbilane<=>UroporphyrinogenI+H2O)
   Hydroxymethylbilane ⇌ Uroporphyrinogen I + H2O  (C 00001)

61. R03165 (Hydroxymethylbilane<=>UroporphyrinogenIII+H2O)
   Hydroxymethylbilane ⇌ Uroporphyrinogen III + H2O  (C 00001)
   Genes: PP_0187

62. R03194 (2S-Adenosyl-L-methionine+UroporphyrinogenIII<=>2S-Adenosyl-L-homocysteine+Precorrin2)
   2 S-Adenosyl-L-methionine + Uroporphyrinogen III ⇌ 2 S-Adenosyl-L-homocysteine + Precorrin 2  (C 00001)
   Genes: PP_2090 or PP_0188

63. R08769 (2-Polyprenyl-6-hydroxyphenol+S-Adenosyl-L-methionine<=>2-Polyprenyl-6-methoxyphenol+S-Adenosyl-L-homocysteine)
   S-Adenosyl-L-methionine + 2-Polyprenyl-6-hydroxyphenol ⇌ S-Adenosyl-L-homocysteine + 2-Polyprenyl-6-methoxyphenol  (C 00001)
   Genes: PP_2555

64. R09736 (Demethylmenaquinol+S-Adenosyl-L-methionine<=>Menaquinol+S-Adenosyl-L-homocysteine)
   S-Adenosyl-L-methionine + Demethylmenaquinol ⇌ S-Adenosyl-L-homocysteine + Menaquinol  (C 00001)
   Genes: PP_5098

65. R05614 (2-Octaprenyl-3-methyl-5-hydroxy-6-methoxy-1,4-benzoquinone+S-Adenosyl-L-methionine<=>Ubiquinone-8+S-Adenosyl-L-homocysteine)
   2-Octaprenyl-3-methyl-5-hydroxy-6-methoxy-1,4-benzoquinone + S-Adenosyl-L-methionine ⇌ Ubiquinone-8 + S-Adenosyl-L-homocysteine  (C 00001)
   Genes: PP_3927 or PP_0107

66. R04988 (2-Octaprenyl-6-hydroxyphenol+S-Adenosyl-L-methionine<=>2-Octaprenyl-6-methoxyphenol+S-Adenosyl-L-homocysteine)
   2-Octaprenyl-6-hydroxyphenol + S-Adenosyl-L-methionine ⇌ 2-Octaprenyl-6-methoxyphenol + S-Adenosyl-L-homocysteine  (C 00001)
   Genes: PP_2555

67. R02175 (2-Hexaprenyl-3-methyl-5-hydroxy-6-methoxy-1,4-benzoquinone+S-Adenosyl-L-methionine<=>Ubiquinone-6+S-Adenosyl-L-homocysteine)
   2-Hexaprenyl-3-methyl-5-hydroxy-6-methoxy-1,4-benzoquinone + S-Adenosyl-L-methionine ⇌ Ubiquinone-6 + S-Adenosyl-L-homocysteine  (C 00001)
   Genes: PP_3927 or PP_0107

68. R08781 (2-Polyprenyl-3-methyl-5-hydroxy-6-methoxy-1,4-benzoquinone+S-Adenosyl-L-methionine<=>Ubiquinone+S-Adenosyl-L-homocysteine)
   S-Adenosyl-L-methionine + 2-Polyprenyl-3-methyl-5-hydroxy-6-methoxy-1,4-benzoquinone ⇌ Ubiquinone + S-Adenosyl-L-homocysteine  (C 00001)
   Genes: PP_0107 or PP_3927

69. R02964 (Menaquinone+H++NADH<=>Menaquinol+NAD+)
   Menaquinone + H+ + NADH ⇌ Menaquinol + NAD+  (C 00001)
   Genes: PP_1644

70. R02196 (L-Isoleucine+NAD++H2O<=>(S)-3-Methyl-2-oxopentanoicacid+Ammonia+NADH+H+)
   L-Isoleucine + NAD+ + H2O ⇌ Ammonia + (S)-3-Methyl-2-oxopentanoic acid + H+ + NADH  (C 00001)
   Genes: PP_4617

71. R11695 (4'-O-Desmethylpapaveroxine<=>Narcotolinehemiacetal)
   4''-O-Desmethylpapaveroxine ⇌ Narcotoline hemiacetal  (C 00001)

72. R12140 ((9Z,15Z)-(13S)-12,13-Epoxyoctadeca-9,11,15-trienoicacid+H2O<=>9-Hydroxy-12-oxo-10(E),15(Z)-octadecadienoicacid)
   (9Z,15Z)-(13S)-12,13-Epoxyoctadeca-9,11,15-trienoic acid + H2O ⇌ 9-Hydroxy-12-oxo-10(E),15(Z)-octadecadienoic acid  (C 00001)

73. R11691 ((13S,14R)-1,8-Dihydroxy-13-O-acetyl-N-methylcanadine<=>4'-O-Desmethyl-3-O-acetylpapaveroxine+H+)
   (13S,14R)-1,8-Dihydroxy-13-O-acetyl-N-methylcanadine ⇌ 4''-O-Desmethyl-3-O-acetylpapaveroxine + H+  (C 00001)

74. R03563 (Atropine+H2O<=>Tropine+Tropate)
   Atropine + H2O ⇌ Tropine + Tropate  (C 00001)
   Genes: PP_2567 or PP_4164

75. R03636 (Leucocyanidin+NADP+<=>Taxifolin+NADPH+H+)
   Leucocyanidin + NADP+ ⇌ Taxifolin + H+ + NADPH  (C 00001)
   Genes: PP_2986 or PP_5548

76. R05038 (Leucodelphinidin+NADP+<=>Dihydromyricetin+NADPH+H+)
   Leucodelphinidin + NADP+ ⇌ Dihydromyricetin + H+ + NADPH  (C 00001)
   Genes: PP_5548 or PP_2986

77. R10030 ((E)-2-Methylbutanaloxime<=>(Z)-2-Methylbutanaloxime)
   (E)-2-Methylbutanal oxime ⇌ (Z)-2-Methylbutanal oxime  (C 00001)

78. R10018 (Papaveroxine<=>Narcotinehemiacetal)
   Papaveroxine ⇌ Narcotine hemiacetal  (C 00001)

79. R03013 (L-Histidinolphosphate+H2O<=>L-Histidinol+Orthophosphate)
   L-Histidinol phosphate + H2O ⇌ L-Histidinol + Orthophosphate  (C 00001)
   Genes: PP_3157

80. R04578 (1,6,6-Trimethyl-2,7-dioxabicyclo[3.2.2]nonan-3-one<=>4,5-Dihydro-5,5-dimethyl-4-(3-oxobutyl)furan-2(3H)-one)
   1,6,6-Trimethyl-2,7-dioxabicyclo[3.2.2]nonan-3-one ⇌ 4,5-Dihydro-5,5-dimethyl-4-(3-oxobutyl)furan-2(3H)-one  (C 00001)

81. R01602 (alpha-D-Glucose<=>beta-D-Glucose)
   alpha-D-Glucose ⇌ beta-D-Glucose  (C 00001)
   Genes: PP_1165

82. R01130 (IMP+NAD++H2O<=>Xanthosine5'-phosphate+NADH+H+)
   IMP + NAD+ + H2O ⇌ Xanthosine 5''-phosphate + H+ + NADH  (C 00001)
   Genes: PP_0354

83. R02719 (Xanthosine5'-phosphate+H2O<=>Xanthosine+Orthophosphate)
   Xanthosine 5''-phosphate + H2O ⇌ Xanthosine + Orthophosphate  (C 00001)
   Genes: PP_0094 or PP_2531

84. R08829 (Dopaxanthinquinone<=>Betanidin)
   Dopaxanthin quinone ⇌ Betanidin  (C 00001)

85. R00736 (L-Tyrosine<=>Tyramine+CO2)
   L-Tyrosine ⇌ Tyramine + CO2  (C 00001)
   Genes: PP_2552

86. R01049 (ATP+D-Ribose5-phosphate<=>AMP+5-Phospho-alpha-D-ribose1-diphosphate)
   D-Ribose 5-phosphate + ATP ⇌ 5-Phospho-alpha-D-ribose 1-diphosphate + AMP  (C 00001)
   Genes: PP_2744

87. R00462 (L-Lysine<=>Cadaverine+CO2)
   L-Lysine ⇌ CO2 + Cadaverine  (C 00001)
   Genes: PP_4140

88. R08825 (L-Tyrosine+Betalamicacid<=>PortulacaxanthinII+H2O)
   L-Tyrosine + Betalamic acid ⇌ Portulacaxanthin II + H2O  (C 00001)

89. R10041 ((E)-Phenylacetaldoxime<=>(Z)-Phenylacetaldehydeoxime)
   (E)-Phenylacetaldoxime ⇌ (Z)-Phenylacetaldehyde oxime  (C 00001)

90. R10034 ((E)-2-Methylpropanaloxime<=>(Z)-2-Methylpropanaloxime)
   (E)-2-Methylpropanal oxime ⇌ (Z)-2-Methylpropanal oxime  (C 00001)

91. R04405 (5-Methyltetrahydropteroyltri-L-glutamate+L-Homocysteine<=>Tetrahydropteroyltri-L-glutamate+L-Methionine)
   L-Homocysteine + 5-Methyltetrahydropteroyltri-L-glutamate ⇌ Tetrahydropteroyltri-L-glutamate + L-Methionine  (C 00001)
   Genes: PP_2698

92. R01088 (L-Leucine+H2O+NAD+<=>4-Methyl-2-oxopentanoate+Ammonia+NADH+H+)
   L-Leucine + NAD+ + H2O ⇌ Ammonia + H+ + NADH + 4-Methyl-2-oxopentanoate  (C 00001)
   Genes: PP_4617

93. R01652 (4-Methyl-2-oxopentanoate+CO2<=>(2S)-2-Isopropyl-3-oxosuccinate)
   CO2 + 4-Methyl-2-oxopentanoate ⇌ (2S)-2-Isopropyl-3-oxosuccinate  (C 00001)

94. R03123 (cis-3,4-Leucopelargonidin+NADP+<=>Dihydrokaempferol+NADPH+H+)
   cis-3,4-Leucopelargonidin + NADP+ ⇌ Dihydrokaempferol + H+ + NADPH  (C 00001)
   Genes: PP_5548 or PP_2986

95. R02164 (Quinone+Succinate<=>Hydroquinone+Fumarate)
   Succinate + Quinone ⇌ Fumarate + Hydroquinone  (C 00001)
   Genes: PP_4193

96. R05844 (Strictosidineaglycone<=>Dialdehyde)
   Strictosidine aglycone ⇌ Dialdehyde  (C 00001)

97. R05845 (Dialdehyde+H+<=>4,21-Dehydrocorynantheinealdehyde+H2O)
   Dialdehyde + H+ ⇌ 4,21-Dehydrocorynantheine aldehyde + H2O  (C 00001)

98. R05824 (4,21-Dehydrocorynantheinealdehyde<=>4,21-Dehydrogeissoschizine)
   4,21-Dehydrocorynantheine aldehyde ⇌ 4,21-Dehydrogeissoschizine  (C 00001)

99. R05846 (4,21-Dehydrogeissoschizine<=>Cathenamine)
   4,21-Dehydrogeissoschizine ⇌ Cathenamine  (C 00001)

100. R02241 (Phosphatidate+CoA<=>1-Acyl-sn-glycerol3-phosphate+Acyl-CoA)
   Phosphatidate + CoA ⇌ 1-Acyl-sn-glycerol 3-phosphate + Acyl-CoA  (C 00001)
   Genes: PP_0058

101. R01518 (2-Phospho-D-glycerate<=>3-Phospho-D-glycerate)
   2-Phospho-D-glycerate ⇌ 3-Phospho-D-glycerate  (C 00001)
   Genes: PP_4450 or PP_3923

102. R01434 (L-Valine+H2O+NAD+<=>3-Methyl-2-oxobutanoicacid+Ammonia+NADH+H+)
   L-Valine + NAD+ + H2O ⇌ Ammonia + 3-Methyl-2-oxobutanoic acid + H+ + NADH  (C 00001)
   Genes: PP_4617

103. R02080 (3,4-Dihydroxy-L-phenylalanine<=>Dopamine+CO2)
   3,4-Dihydroxy-L-phenylalanine ⇌ CO2 + Dopamine  (C 00001)
   Genes: PP_2552

104. R08835 (Dopamine+Betalamicacid<=>Miraxanthin-V+H2O)
   Dopamine + Betalamic acid ⇌ Miraxanthin-V + H2O  (C 00001)

105. R02283 (N-Acetylornithine+2-Oxoglutarate<=>N-Acetyl-L-glutamate5-semialdehyde+L-Glutamate)
   N-Acetylornithine + 2-Oxoglutarate ⇌ N-Acetyl-L-glutamate 5-semialdehyde + L-Glutamate  (C 00001)
   Genes: PP_0372

106. R00578 (ATP+L-Aspartate+L-Glutamine+H2O<=>AMP+Diphosphate+L-Asparagine+L-Glutamate)
   L-Aspartate + ATP + L-Glutamine + H2O ⇌ L-Asparagine + L-Glutamate + Diphosphate + AMP  (C 00001)
   Genes: PP_1750

107. R00114 (2L-Glutamate+NADP+<=>L-Glutamine+2-Oxoglutarate+NADPH+H+)
   2 L-Glutamate + NADP+ ⇌ 2-Oxoglutarate + L-Glutamine + H+ + NADPH  (C 00001)
   Genes: PP_0269 or PP_1374 or PP_5075

108. R08549 (2-Oxoglutarate+CoA+NAD+<=>Succinyl-CoA+CO2+NADH+H+)
   2-Oxoglutarate + CoA + NAD+ ⇌ Succinyl-CoA + CO2 + H+ + NADH  (C 00001)
   Genes: PP_4189

109. R00485 (L-Asparagine+H2O<=>L-Aspartate+Ammonia)
   L-Asparagine + H2O ⇌ L-Aspartate + Ammonia  (C 00001)
   Genes: PP_1160 or PP_0495

110. R00483 (ATP+L-Aspartate+Ammonia<=>AMP+Diphosphate+L-Asparagine)
   L-Aspartate + Ammonia + ATP ⇌ L-Asparagine + Diphosphate + AMP  (C 00001)
   Genes: PP_1750

Genes: PP_4860, PP_3839, PP_3212, PP_5392, PP_0662, PP_1471, PP_3664, PP_4677, PP_1261, PP_4300, PP_0084, PP_5177, PP_1403, PP_0094, PP_2531, PP_0864, PP_4761, PP_3190, PP_1170, PP_1113, PP_2552, PP_0372, PP_1992, PP_0687, PP_3806, PP_3732, PP_3283, PP_3358, PP_3284, PP_1412, PP_2217, PP_1644, PP_0731, PP_2050, PP_1777, PP_3404, PP_2236, PP_1160, PP_0495, PP_1750, PP_0187, PP_4617, PP_2555, PP_5098, PP_4043, PP_2567, PP_4164, PP_2986, PP_5548, PP_3927, PP_0107, PP_1444, PP_1157, PP_3157, PP_2795, PP_2215, PP_0582, PP_4636, PP_1707, PP_1165, PP_2036, PP_1257, PP_4189, PP_0354, PP_0228, PP_2744, PP_4140, PP_2090, PP_0188, PP_2674, PP_2675, PP_2048, PP_3554, PP_2698, PP_0545, PP_2694, PP_2589, PP_2487, PP_1256, PP_4193, PP_3191, PP_3144, PP_0297, PP_0058, PP_0269, PP_1374, PP_5075, PP_4450, PP_3923

Subsystem: Biosynthesis of secondary metabolites